# Valine, leucine and isoleucine biosynthesis - Campylobacter sp. GTC17093
KEGG pathway camq00290
Organism: Campylobacter sp. GTC17093
Projected from a reference pathway through KEGG orthologs, so not all of it need apply to this organism.
Only part of this genome's gene assignments is listed here.
Class: Metabolism > Amino acid metabolism

## Reactions
* L-Threonine => 2-Oxobutanoate. L-Threonine <=> 2-Oxobutanoate + Ammonia (R00996, EC 4.3.1.19). Catalysed by threonine dehydratase: ilvA (GTC17093_12270).

## Modules complete in this genome
* Isoleucine biosynthesis, threonine => 2-oxobutanoate => isoleucine (M00570)
